KP (mendessoares/MMinte): Arginine and proline metabolism
Organism: Klebsiella pneumoniae subsp. pneumoniae MGH 78578
43 reactions and 45 genes.
The model file names no subsystems; reactions are grouped by the subsystem or pathway that their identifiers have in BiGG, VMH, KEGG or MetaCyc, so a group may be only a fragment of its pathway.

1. acetylornithine deacetylase (ACODA), EC 3.5.1.14, 3.5.1.16
   N2-Acetyl-L-ornithine + H2O -> Acetate + Ornithine  (cytosol)
   Genes: KPN_04246 or KPN_01464

2. ornithine carbamoyltransferase (OCBT), EC 2.1.3.3
   Carbamoyl phosphate + Ornithine <-> citr-L + H+ + Phosphate  (cytosol)
   Genes: KPN_04659

3. argininosuccinate synthase (ARGSS), EC 6.3.4.5
   asp-L + ATP C10H12N5O13P3 + citr-L -> AMP C10H12N5O7P + N(omega)-(L-Arginino)succinate + H+ + Diphosphate  (cytosol)
   Genes: KPN_03580 or KPN_04249

4. argininosuccinate lyase (ARGSL), EC 4.3.2.1
   N(omega)-(L-Arginino)succinate <-> arg-L + Fumarate  (cytosol)
   Genes: KPN_03580 or KPN_04249

5. Arginine succinyltransferase (AST), EC 2.3.1.109
   arg-L + Succinyl-CoA -> CoA + H+ + N2-Succinyl-L-arginine  (cytosol)
   Genes: KPN_01222 or KPN_01494

6. Succinylarginine dihydrolase (SADH), EC 3.5.3.23
   2 H2O + 2 H+ + N2-Succinyl-L-arginine -> CO2 + 2 Ammonium + N2-Succinyl-L-ornithine  (cytosol)
   Genes: KPN_01496 or KPN_01224

7. Succinylornithine transaminase (SOTA), EC 2.6.1.81
   2-Oxoglutarate + N2-Succinyl-L-ornithine -> glu-L + N2-Succinyl-L-glutamate 5-semialdehyde  (cytosol)
   Genes: KPN_03745 or KPN_01493 or KPN_01221

8. N-acetylglutamate synthase (ACGS), EC 2.3.1.1
   Acetyl-CoA + glu-L -> N-Acetyl-L-glutamate + CoA + H+  (cytosol)
   Genes: KPN_03226

9. acetylglutamate kinase (ACGK), EC 2.7.2.8
   N-Acetyl-L-glutamate + ATP C10H12N5O13P3 -> N-Acetyl-L-glutamyl 5-phosphate + ADP C10H12N5O10P2  (cytosol)
   Genes: KPN_04248

10. N-acetyl-g-glutamyl-phosphate reductase (AGPR), EC 1.2.1.38
   N-Acetyl-L-glutamate 5-semialdehyde + NADP+ + Phosphate <-> N-Acetyl-L-glutamyl 5-phosphate + H+ + NADPH  (cytosol)
   Genes: KPN_04247

11. acetylornithine transaminase (ACOTA), EC 2.6.1.11
   N2-Acetyl-L-ornithine + 2-Oxoglutarate <-> N-Acetyl-L-glutamate 5-semialdehyde + glu-L  (cytosol)
   Genes: KPN_03745 or KPN_01493 or KPN_01221

12. N-acetylornithine deacetylase (NACODA)
   N-Acetyl-L-glutamate 5-semialdehyde + H2O -> Acetate + L-Glutamate 5-semialdehyde  (cytosol)
   Genes: KPN_04246 or KPN_01464

13. L-glutamate 5-semialdehyde dehydratase (spontaneous) (G5SADs)
   L-Glutamate 5-semialdehyde -> 1-Pyrroline-5-carboxylate + H2O + H+  (cytosol)
   Genes: KPN_SPONT

14. 1-pyrroline-5-carboxylate dehydrogenase (P5CD), EC 1.2.1.88, 1.5.1.12
   1-Pyrroline-5-carboxylate + 2 H2O + NAD+ -> glu-L + H+ + NADH  (cytosol)
   Genes: KPN_01041

15. glutamate 5-kinase (GLU5K), EC 2.7.2.11
   ATP C10H12N5O13P3 + glu-L -> ADP C10H12N5O10P2 + L-Glutamate 5-phosphate  (cytosol)
   Genes: KPN_00281

16. glutamate-5-semialdehyde dehydrogenase (G5SD), EC 1.2.1.41
   L-Glutamate 5-phosphate + H+ + NADPH -> L-Glutamate 5-semialdehyde + NADP+ + Phosphate  (cytosol)
   Genes: KPN_00280

17. 2-keto-4-methylthiobutyrate transamination (UNK3), EC 2.6.1.5, 2.6.1.57
   2-keto-4-methylthiobutyrate + glu-L -> 2-Oxoglutarate + met-L  (cytosol)

18. 4-aminobutyrate transaminase (ABTA), EC 2.6.1.19
   4-Aminobutanoate + 2-Oxoglutarate -> glu-L + Succinic semialdehyde  (cytosol)
   Genes: KPN_00255 or KPN_03825

19. succinate-semialdehyde dehydrogenase (NAD) (SSALx), EC 1.2.1.16, 1.2.1.24
   H2O + NAD+ + Succinic semialdehyde -> 2 H+ + NADH + Succinate  (cytosol)
   Genes: KPN_00256 or KPN_04772

20. succinate-semialdehyde dehydrogenase (NADP) (SSALy), EC 1.2.1.16, 1.2.1.79
   H2O + NADP+ + Succinic semialdehyde -> 2 H+ + NADPH + Succinate  (cytosol)
   Genes: KPN_00256 or KPN_04772

21. Putrescine Transaminase (PTRCTA), EC 2.6.1.29, 2.6.1.82
   2-Oxoglutarate + Putrescine -> 4-Aminobutanal + glu-L  (cytosol)
   Genes: KPN_03501

22. Aminobutyraldehyde dehydrogenase (ABUTD), EC 1.2.1.-, 1.2.1.19, 1.2.1.3
   4-Aminobutanal + H2O + NAD+ -> 4-Aminobutanoate + 2 H+ + NADH  (cytosol)
   Genes: KPN_01924

23. pyrroline-5-carboxylate reductase (P5CR), EC 1.5.1.2
   1-Pyrroline-5-carboxylate + 2 H+ + NADPH -> NADP+ + pro-L  (cytosol)
   Genes: KPN_00329

24. Proline dehydrogenase (PROD2), EC 1.5.-.-, 1.5.99.8
   FAD + pro-L -> 1-Pyrroline-5-carboxylate + FADH2 + H+  (cytosol)
   Genes: KPN_01041

25. Succinylglutamic semialdehyde dehydrogenase (SGSAD), EC 1.2.1.71
   H2O + NAD+ + N2-Succinyl-L-glutamate 5-semialdehyde -> 2 H+ + NADH + N2-Succinyl-L-glutamate  (cytosol)
   Genes: KPN_01223

26. Succinylglutamate desuccinylase (SGDS), EC 3.5.1.96
   H2O + N2-Succinyl-L-glutamate -> glu-L + Succinate  (cytosol)
   Genes: KPN_01225 or KPN_01497

27. Ornithine Decarboxylase (ORNDC), EC 4.1.1.17
   H+ + Ornithine -> CO2 + Putrescine  (cytosol)
   Genes: KPN_03397

28. spermidine synthase (SPMS), EC 2.5.1.16
   S-Adenosylmethioninamine + Putrescine -> 5-Methylthioadenosine + H+ + Spermidine  (cytosol)
   Genes: KPN_00127

29. methylthioadenosine nucleosidase (MTAN), EC 3.2.2.16, 3.2.2.9
   5-Methylthioadenosine + H2O -> 5-Methylthio-D-ribose + Adenine  (cytosol)
   Genes: KPN_00174

30. 5-methylthioribose kinase (MTRK), EC 2.7.1.100
   5-Methylthio-D-ribose + ATP C10H12N5O13P3 -> 5-Methylthio-5-deoxy-D-ribose 1-phosphate + ADP C10H12N5O10P2 + H+  (cytosol)
   Genes: KPN_00626

31. 5-methylthioribose-1-phosphate isomerase (MTRI), EC 5.3.1.23
   5-Methylthio-5-deoxy-D-ribose 1-phosphate <-> 5-Methylthio-5-deoxy-D-ribulose 1-phosphate  (cytosol)
   Genes: KPN_00627

32. 5-Methylthio-5-deoxy-D-ribulose 1-phosphate dehydratase (MDRPD), EC 4.2.1.109
   5-Methylthio-5-deoxy-D-ribulose 1-phosphate -> 2,3-diketo-5-methylthio-1-phosphopentane + H2O  (cytosol)

33. 2,3-diketo-5-methylthio-1-phosphopentane degradation reaction (DKMPPD)
   2,3-diketo-5-methylthio-1-phosphopentane + H2O + O2 -> 2-keto-4-methylthiobutyrate + Formate + 2 H+ + Phosphate  (cytosol)

34. 2,3-diketo-5-methylthio-1-phosphopentane degradation reaction (DKMPPD3)
   2,3-diketo-5-methylthio-1-phosphopentane + 3 H2O + 2 NAD+ -> 2-keto-4-methylthiobutyrate + Formate + 4 H+ + 2 NADH + Phosphate  (cytosol)

35. Glutathionylspermidine synthetase (GSPMDS), EC 6.3.1.8, 6.3.1.9
   ATP C10H12N5O13P3 + Reduced glutathione + Spermidine -> ADP C10H12N5O10P2 + Glutathionylspermidine + H+ + Phosphate  (cytosol)
   Genes: KPN_03416

36. Glutathionylspermidine amidase (GSPMDA), EC 3.5.1.-, 3.5.1.78
   Glutathionylspermidine + H2O -> Reduced glutathione + Spermidine  (cytosol)
   Genes: KPN_03416

37. Spermidine acetyltransferase (SPMDAT1), EC 2.3.1.57
   Acetyl-CoA + Spermidine -> N1-Acetylspermidine + CoA + H+  (cytosol)
   Genes: KPN_01583

38. Spermidine acetyltransferase (N8) (SPMDAT2), EC 2.3.1.57, 2.6.1.29
   Acetyl-CoA + Spermidine -> CoA + H+ + N8-Acetylspermidine  (cytosol)
   Genes: KPN_01583

39. adenosylmethionine decarboxylase (ADMDC), EC 4.1.1.50
   S-Adenosyl-L-methionine + H+ -> S-Adenosylmethioninamine + CO2  (cytosol)
   Genes: KPN_00126

40. agmatinase (AGMT), EC 3.5.3.11
   Agmatine + H2O -> Putrescine + Urea CH4N2O  (cytosol)
   Genes: KPN_03373

41. aminopeptidase (pro-gly) (AMPTASEPG)
   H2O + L-Prolinylglycine -> Glycine + pro-L  (cytosol)
   Genes: KPN_00968 or KPN_02855 or KPN_00249 or KPN_04665

42. arginine decarboxylase (ARGDCpp), EC 4.1.1.19
   arg-L + H+ -> Agmatine + CO2  (periplasm)
   Genes: KPN_03374

43. carbamoyl-phosphate synthase (glutamine-hydrolysing) (CBPS), EC 6.3.5.5
   2 ATP C10H12N5O13P3 + gln-L + H2O + Bicarbonate -> 2 ADP C10H12N5O10P2 + Carbamoyl phosphate + glu-L + 2 H+ + Phosphate  (cytosol)
   Genes: KPN_00040 or KPN_00041